Glycine, serine and threonine metabolism - Enterobacter cloacae GGT036
KEGG pathway eclg00260
Organism: Enterobacter cloacae GGT036 (Prokaryotes > Bacteria > Enterobacteria > Enterobacter)
Derived from the reference map by orthology, which does not show that the pathway is active here.
Class: Metabolism > Amino acid metabolism

Serine is derived from 3-phospho-D-glycerate, an intermediate of glycolysis, and glycine is derived from serine. Threonine is an essential amino acid, which animals cannot synthesize. In bacteria and plants, threonine is derived from aspartate.

[Threonine biosynthesis, aspartate => homoserine => threonine (module M00018, complete in this genome)]
1. L-Aspartate => 4-Phospho-L-aspartate. ATP + L-Aspartate <=> ADP + 4-Phospho-L-aspartate (R00480, EC 2.7.2.4). Catalysed by aspartate kinase: EC036_02650; bifunctional aspartokinase / homoserine dehydrogenase 1: EC036_06470; bifunctional aspartokinase / homoserine dehydrogenase 2: EC036_43410.
2. 4-Phospho-L-aspartate => L-Aspartate 4-semialdehyde. L-Aspartate 4-semialdehyde + Orthophosphate + NADP+ <=> 4-Phospho-L-aspartate + NADPH + H+ (R02291, EC 1.2.1.11). Catalysed by aspartate-semialdehyde dehydrogenase: EC036_19930, EC036_41600.
3. L-Aspartate 4-semialdehyde <=> L-Homoserine. L-Homoserine + NAD+ <=> L-Aspartate 4-semialdehyde + NADH + H+ (R01773, EC 1.1.1.3). Catalysed by bifunctional aspartokinase / homoserine dehydrogenase 1: EC036_06470; bifunctional aspartokinase / homoserine dehydrogenase 2: EC036_43410. Alternatively: L-Homoserine + NADP+ <=> L-Aspartate 4-semialdehyde + NADPH + H+ (R01775, EC 1.1.1.3). Catalysed by bifunctional aspartokinase / homoserine dehydrogenase 1: EC036_06470; bifunctional aspartokinase / homoserine dehydrogenase 2: EC036_43410.
4. L-Homoserine => O-Phospho-L-homoserine. ATP + L-Homoserine <=> ADP + O-Phospho-L-homoserine (R01771, EC 2.7.1.39). Catalysed by homoserine kinase: EC036_06480.
5. O-Phospho-L-homoserine => L-Threonine. O-Phospho-L-homoserine + H2O <=> L-Threonine + Orthophosphate (R01466, EC 4.2.3.1). Catalysed by threonine synthase: EC036_06490.

[Serine biosynthesis, glycerate-3P => serine (module M00020, complete in this genome)]
1. 3-Phospho-D-glycerate <=> 3-Phosphonooxypyruvate. 3-Phospho-D-glycerate + NAD+ <=> 3-Phosphonooxypyruvate + NADH + H+ (R01513, EC 1.1.1.95). Catalysed by D-3-phosphoglycerate dehydrogenase / 2-oxoglutarate reductase: EC036_36370.
2. 3-Phosphonooxypyruvate <=> O-Phospho-L-serine. O-Phospho-L-serine + 2-Oxoglutarate <=> 3-Phosphonooxypyruvate + L-Glutamate (R04173, EC 2.6.1.52). Catalysed by phosphoserine aminotransferase: EC036_14670.
3. O-Phospho-L-serine => L-Serine. O-Phospho-L-serine + H2O <=> L-Serine + Orthophosphate (R00582, EC 3.1.3.3). Catalysed by phosphoserine phosphatase: EC036_06320.

[Betaine biosynthesis, choline => betaine (module M00555, complete in this genome)]
1. Choline => Betaine aldehyde. Choline + Acceptor <=> Betaine aldehyde + Reduced acceptor (R01025, EC 1.1.99.1). Catalysed by choline dehydrogenase: EC036_11390.
2. Betaine aldehyde => Betaine. Betaine aldehyde + NAD+ + H2O <=> Betaine + NADH + 2 H+ (R02565, EC 1.2.1.8). Catalysed by betaine-aldehyde dehydrogenase: EC036_11400. Alternatively: Betaine aldehyde + NADP+ + H2O <=> Betaine + NADPH + 2 H+ (R02566, EC 1.2.1.8). Catalysed by betaine-aldehyde dehydrogenase: EC036_11400.

[Glycine cleavage system (module M00621, complete in this genome)]
1. Glycine + Lipoylprotein <=> [Protein]-S8-aminomethyldihydrolipoyllysine + CO2 (R03425, EC 1.4.4.2). Catalysed by glycine cleavage system P protein (glycine dehydrogenase): EC036_36270.
2. [Protein]-S8-aminomethyldihydrolipoyllysine + Tetrahydrofolate <=> Dihydrolipoylprotein + 5,10-Methylenetetrahydrofolate + Ammonia (R04125, EC 2.1.2.10). Catalysed by glycine cleavage system T protein (aminomethyltransferase): EC036_36290.
3. Dihydrolipoylprotein => Lipoylprotein. Dihydrolipoylprotein + NAD+ <=> Lipoylprotein + NADH + H+ (R03815, EC 1.8.1.4). Catalysed by dihydrolipoyl dehydrogenase: EC036_07460.
4. From the substrate of step 2: Glycine + Tetrahydrofolate => Ammonia + 5,10-Methylenetetrahydrofolate. Glycine + Tetrahydrofolate + NAD+ <=> 5,10-Methylenetetrahydrofolate + Ammonia + CO2 + NADH + H+ (R01221, EC 1.4.1.27). Catalysed by glycine cleavage system P protein (glycine dehydrogenase): EC036_36270; dihydrolipoyl dehydrogenase: EC036_07460; glycine cleavage system T protein (aminomethyltransferase): EC036_36290; glycine cleavage system H protein: EC036_36280.

[Cysteine biosynthesis, homocysteine + serine => cysteine (module M00338, complete in this genome)]
1. L-Serine + L-Homocysteine => L-Cystathionine. L-Serine + L-Homocysteine <=> L-Cystathionine + H2O (R01290, EC 4.2.1.22). Catalysed by cystathionine beta-synthase: EC036_18270.
2. L-Cystathionine <=> L-Cysteine. L-Cystathionine + H2O <=> L-Cysteine + Ammonia + 2-Oxobutanoate (R01001, EC 4.4.1.1). Catalysed by cystathionine gamma-lyase: EC036_18260.

[Further reactions]
  L-Aspartate 4-semialdehyde => L-2,4-Diaminobutanoate. L-Glutamate + L-Aspartate 4-semialdehyde <=> 2-Oxoglutarate + L-2,4-Diaminobutanoate (R06977, EC 2.6.1.76). Catalysed by diaminobutyrate-2-oxoglutarate transaminase: EC036_29870.
  Glycine <=> L-Serine. 5,10-Methylenetetrahydrofolate + Glycine + H2O <=> Tetrahydrofolate + L-Serine (R00945, EC 2.1.2.1). Catalysed by glycine hydroxymethyltransferase: EC036_33140.
  L-Serine => Pyruvate. L-Serine <=> Pyruvate + Ammonia (R00220, EC 4.3.1.17, 4.3.1.19). Catalysed by L-serine dehydratase: EC036_26520, EC036_35510; threonine dehydratase: EC036_38910, EC036_43160.
  L-2,4-Diaminobutanoate => 1,3-Diaminopropane. L-2,4-Diaminobutanoate <=> 1,3-Diaminopropane + CO2 (R07650, EC 4.1.1.86). Catalysed by L-2,4-diaminobutyrate decarboxylase: EC036_29880.
  L-Threonine <=> Glycine. L-Threonine <=> Glycine + Acetaldehyde (R00751, EC 4.1.2.48). Catalysed by threonine aldolase: EC036_14310.
  Glycine <=> L-2-Amino-3-oxobutanoic acid. Acetyl-CoA + Glycine <=> CoA + L-2-Amino-3-oxobutanoic acid (R00371, EC 2.3.1.29). Catalysed by glycine C-acetyltransferase: EC036_01400.
  Aminoacetone => Methylglyoxal. Aminoacetone + H2O + Oxygen <=> Methylglyoxal + Ammonia + Hydrogen peroxide (R02529, EC 1.4.3.21). Catalysed by primary-amine oxidase: EC036_20040.
  Glycine <=> L-Allothreonine. L-Allothreonine <=> Glycine + Acetaldehyde (R06171, EC 4.1.2.48). Catalysed by threonine aldolase: EC036_14310.
  L-Allothreonine => L-2-Amino-3-oxobutanoic acid. L-Allothreonine + NADP+ <=> L-2-Amino-3-oxobutanoic acid + NADPH + H+ (R10851, EC 1.1.1.381). Catalysed by 3-hydroxy acid dehydrogenase / malonic semialdehyde reductase: EC036_19900.
  L-Threonine => 2-Oxobutanoate. L-Threonine <=> 2-Oxobutanoate + Ammonia (R00996, EC 4.3.1.19). Catalysed by threonine dehydratase: EC036_38910, EC036_43160.
  L-Threonine => L-2-Amino-3-oxobutanoic acid. L-Threonine + NAD+ <=> L-2-Amino-3-oxobutanoic acid + NADH + H+ (R01465, EC 1.1.1.103). Catalysed by threonine 3-dehydrogenase: EC036_01410.
  L-Serine <=> D-Serine (R00589, EC 5.1.1.10). Catalysed by amino-acid racemase: EC036_35870.
  D-Serine <=> Pyruvate. D-Serine <=> Pyruvate + Ammonia (R00221, EC 4.3.1.18). Catalysed by D-serine dehydratase: EC036_00240.
  L-Serine => L-Cysteine. L-Serine + Hydrogen sulfide <=> L-Cysteine + H2O (R00891, EC 4.2.1.22). Catalysed by cystathionine beta-synthase: EC036_18270.
  L-Serine => Phosphatidylserine. CDP-diacylglycerol + L-Serine <=> CMP + Phosphatidylserine (R01800, EC 2.7.8.8). Catalysed by CDP-diacylglycerol---serine O-phosphatidyltransferase: EC036_33470.
  L-Serine => L-Tryptophan. L-Serine + Indoleglycerol phosphate <=> L-Tryptophan + D-Glyceraldehyde 3-phosphate + H2O (R02722, EC 4.2.1.20). Catalysed by tryptophan synthase alpha chain: EC036_24470; tryptophan synthase beta chain: EC036_24460.
  D-Glycerate <=> Hydroxypyruvate. D-Glycerate + NAD+ <=> Hydroxypyruvate + NADH + H+ (R01388, EC 1.1.1.81). Catalysed by glyoxylate/hydroxypyruvate/2-ketogluconate reductase: EC036_02070; glyoxylate/hydroxypyruvate reductase: EC036_15920.
  D-Glycerate <=> Hydroxypyruvate. D-Glycerate + NADP+ <=> Hydroxypyruvate + NADPH + H+ (R01392, EC 1.1.1.79, 1.1.1.81). Catalysed by glyoxylate/hydroxypyruvate/2-ketogluconate reductase: EC036_02070; glyoxylate/hydroxypyruvate reductase: EC036_15920.
  D-Glycerate => 2-Phospho-D-glycerate. D-Glycerate + ATP <=> 2-Phospho-D-glycerate + ADP (R08572, EC 2.7.1.165). Catalysed by glycerate 2-kinase: EC036_35400.
  2-Phospho-D-glycerate <=> 3-Phospho-D-glycerate (R01518, EC 5.4.2.11, 5.4.2.12). Catalysed by 2,3-bisphosphoglycerate-dependent phosphoglycerate mutase: EC036_12780; 2,3-bisphosphoglycerate-independent phosphoglycerate mutase: EC036_01460; 2,3-bisphosphoglycerate-dependent phosphoglycerate mutase: EC036_06410.

[Compounds on the reference map, across all species]
CO2; Ammonia; Pyruvate; Glycine; Glyoxylate; L-Aspartate; L-Serine; L-Tryptophan; L-Cysteine; Tetrahydrofolate; 2-Oxobutanoate; Choline; 5,10-Methylenetetrahydrofolate; Hydroxypyruvate; L-Threonine; 3-Phospho-D-glycerate; Sarcosine; D-Glycerate; L-Homoserine; Creatine; 5-Aminolevulinate; L-Aspartate 4-semialdehyde; Methylglyoxal; Betaine aldehyde; Guanidinoacetate; 2-Phospho-D-glycerate; Betaine; D-Serine; 1,3-Diaminopropane; O-Phospho-L-serine; N,N-Dimethylglycine; O-Phospho-L-homoserine; [Protein]-S8-aminomethyldihydrolipoyllysine; Aminoacetone; Lipoylprotein; L-Cystathionine; Phosphatidylserine; Dihydrolipoylprotein; 4-Phospho-L-aspartate; (R)-1-Aminopropan-2-ol; 3-Phosphonooxypyruvate; L-2,4-Diaminobutanoate; L-2-Amino-3-oxobutanoic acid; L-Allothreonine; Ectoine; N(gamma)-Acetyldiaminobutyrate; 5-Hydroxyectoine; N(alpha)-Acetyl-L-2,4-diaminobutyrate; (2S,3S)-2-Acetamido-3-hydroxy-4-aminobutyrate; 4-Amino-L-allothreonine

[Modules complete in this genome]
  Serine biosynthesis, glycerate-3P => serine (M00020)
  Cysteine biosynthesis, homocysteine + serine => cysteine (M00338)
  Threonine biosynthesis, aspartate => homoserine => threonine (M00018)
  Betaine biosynthesis, choline => betaine (M00555)
  Glycine cleavage system (M00621)

[Related pathways]
  Glycolysis / Gluconeogenesis; Citrate cycle (TCA cycle); Purine metabolism; Alanine, aspartate and glutamate metabolism; Cysteine and methionine metabolism; Valine, leucine and isoleucine biosynthesis; Lysine biosynthesis; Arginine and proline metabolism; Cyanoamino acid metabolism; D-Amino acid metabolism; Glycerophospholipid metabolism; Sphingolipid metabolism; Pyruvate metabolism; Glyoxylate and dicarboxylate metabolism; Propanoate metabolism; Methane metabolism; Porphyrin metabolism; Sulfur metabolism
